Pantoea.dispersa_20_model (LanCong07/maize): Cofactor and Prosthetic Group Biosynthesis
Organism: Pantoea dispersa
20 reactions and 2 genes.
The model file names no subsystems; reactions are grouped by the subsystem or pathway that their identifiers have in BiGG, VMH, KEGG or MetaCyc, so a group may be only a fragment of its pathway.

1. 4-amino-2-methyl-5-phosphomethylpyrimidine synthetase
   5-amino-1-(5-phospho-D-ribosyl)imidazole + H2O + Nicotinamide adenine dinucleotide => 4-Amino-2-methyl-5-phosphomethylpyrimidine + 2 Formate + 3 H+ + Nicotinamide adenine dinucleotide - reduced  (cytosol)
   Genes: bin2_fa_13

2. Phosphomethylpyrimidine kinase, EC 2.7.4.7
   4-Amino-2-methyl-5-phosphomethylpyrimidine + ATP => 2-Methyl-4-amino-5-hydroxymethylpyrimidine diphosphate + ADP  (cytosol)

3. Thiamine-phosphate diphosphorylase, EC 2.5.1.3
   2-Methyl-4-amino-5-hydroxymethylpyrimidine diphosphate + 4-Methyl-5-(2-phosphoethyl)-thiazole + H+ => Diphosphate + Thiamin monophosphate  (cytosol)

4. Thiamine-phosphate kinase, EC 2.7.4.16
   ATP + Thiamin monophosphate => ADP + Thiamine diphosphate  (cytosol)

5. 1-deoxy-D-xylulose 5-phosphate synthase, EC 2.2.1.7
   Glyceraldehyde 3-phosphate + H+ + Pyruvate => CO2 + 1-deoxy-D-xylulose 5-phosphate  (cytosol)

6. Isopentenyl-diphosphate D-isomerase, EC 5.3.3.2
   Isopentenyl diphosphate <=> Dimethylallyl diphosphate  (cytosol)

7. Dimethylallyltranstransferase, EC 2.5.1.1
   Dimethylallyl diphosphate + Isopentenyl diphosphate => Geranyl diphosphate + Diphosphate  (cytosol)

8. Geranyltranstransferase, EC 2.5.1.10
   Geranyl diphosphate + Isopentenyl diphosphate => Farnesyl diphosphate + Diphosphate  (cytosol)

9. Octaprenyl pyrophosphate synthase, EC 2.5.1.90
   Farnesyl diphosphate + 5 Isopentenyl diphosphate => All-trans-Octaprenyl diphosphate + 5 Diphosphate  (cytosol)

10. 1,4-dihydroxy-2-naphthoate octaprenyltransferase
   1,4-Dihydroxy-2-naphthoate + All-trans-Octaprenyl diphosphate => 2-Demethylmenaquinone 8 + CO2 + H+ + Diphosphate  (cytosol)

11. S-adenosylmethione:2-demethylmenaquinone methyltransferase
   2-Demethylmenaquinone 8 + S-Adenosyl-L-methionine => S-Adenosyl-L-homocysteine + H+ + Menaquinone 8  (cytosol)

12. Nicotinamide-nucleotide adenylyltransferase, EC 2.7.7.1, 2.7.7.18
   ATP + H+ + NMN => Nicotinamide adenine dinucleotide + Diphosphate  (cytosol)

13. Nicotinamide-nucleotide amidase, EC 3.5.1.42
   H2O + NMN => Ammonium + Nicotinate D-ribonucleotide  (cytosol)

14. Naphthoate synthase, EC 4.1.3.36
   O-Succinylbenzoyl-CoA => Coenzyme A + 1,4-Dihydroxy-2-naphthoate  (cytosol)

15. Pantothenate kinase, EC 2.7.1.33
   ATP + (R)-Pantothenate => D-4'-Phosphopantothenate + ADP + H+  (cytosol)
   Genes: bin2_fa_1

16. Phosphopantothenoylcysteine decarboxylase, EC 4.1.1.36
   N-((R)-4-Phosphopantothenoyl)-L-cysteine + H+ => CO2 + Pantetheine 4'-phosphate  (cytosol)

17. Pantetheine-phosphate adenylyltransferase, EC 2.7.7.3
   ATP + H+ + Pantetheine 4'-phosphate => Dephospho-CoA + Diphosphate  (cytosol)

18. Pyridoxal 5-phosphate synthase, EC 4.3.3.6
   Glyceraldehyde 3-phosphate + L-Glutamine + D-Ribulose 5-phosphate <=> L-Glutamate + 3 H2O + H+ + Phosphate + Pyridoxal 5'-phosphate  (cytosol)

19. Riboflavin kinase, EC 2.7.1.26
   ATP + Riboflavin C17H20N4O6 => ADP + FMN C17H19N4O9P + H+  (cytosol)

20. FMN reductase, EC 1.5.1.-, 1.5.1.36, 1.5.1.39, 1.5.1.41, 1.5.1.42
   FMN C17H19N4O9P + H+ + Nicotinamide adenine dinucleotide - reduced => Reduced FMN + Nicotinamide adenine dinucleotide  (cytosol)